CH13-bin.12 (IdunBurgos/Enrichment_cultures_GEM_analysis): Cofactor and Prosthetic Group Metabolism
Organism: an organism or community that the file does not name
10 reactions and 7 genes.
The model file names no subsystems; reactions are grouped by the subsystem or pathway that their identifiers have in BiGG, VMH, KEGG or MetaCyc, so a group may be only a fragment of its pathway.

- ATP + Dephospho-CoA -> ADP + Coenzyme A + H+ in the cytosol. Dephospho-CoA kinase, no gene assigned.
- ATP + GTP -> AMP + Guanosine 3'-diphosphate 5'-triphosphate + H+ in the cytosol. ATP:GTP 3'-diphosphotransferase (EC 2.7.6.5), encoded by gene1748. Rhea 22088, 22089; KEGG R00429; MetaNetX MNXR100457.
- 6-hydroxymethyl dihydropterin + ATP -> 6-hydroxymethyl-dihydropterin pyrophosphate + AMP + H+ in the cytosol. 6-hydroxymethyl-dihydropterin pyrophosphokinase, no gene assigned.
- Nicotinate D-ribonucleoside + Phosphate <-> Nicotinate + Alpha-D-Ribose 1-phosphate + H+ in the cytosol. Nucleotide phosphatase, no gene assigned.
- Beta-Alanine + ATP + (R)-Pantoate -> AMP + (R)-Pantothenate + Diphosphate + H+ in the cytosol. Pantothenate synthase, encoded by gene1109.
- D-4'-Phosphopantothenate + CTP + L-Cysteine -> N-((R)-4-Phosphopantothenoyl)-L-cysteine + CMP + Diphosphate + H+ in the cytosol. Phosphopantothenate-cysteine ligase, encoded by gene1636.
- ATP + Riboflavin C17H20N4O6 -> ADP + FMN C17H19N4O9P + H+ in the cytosol. Riboflavin kinase, encoded by gene176.
- ATP + FMN C17H19N4O9P + H+ -> Flavin adenine dinucleotide oxidized + Diphosphate in the cytosol. FMN adenylyltransferase, encoded by gene176.
- 2 Superoxide anion + 2 H+ -> Hydrogen peroxide + O2 in the cytosol. Superoxide dismutase, encoded by gene2053.
- Hydrogen peroxide + Reduced thioredoxin -> 2 H2O + Oxidized thioredoxin in the cytosol. Hydrogen peroxide reductase (thioredoxin) (EC 1.11.1.15, 1.11.1.16), encoded by gene520 or gene603. MetaNetX MNXR104815.